# Cardiolipin Biosynthesis CL(i-12:0/i-19:0/a-21:0/22:0) (PW552881)

Organism: Mus musculus
Category: Metabolic
Propagated by homology from PW491072

## Summary
Cardiolipin (CL) is an important component of the inner mitochondrial membrane where it constitutes about 20% of the total lipid composition. It is essential for the optimal function of numerous enzymes that are involved in mitochondrial energy metabolism (Wikipedia). Cardiolipin biosynthesis occurs mainly in the mitochondria, but there also exists an alternative synthesis route for CDP-diacylglycerol that takes place in the endoplasmic reticulum. This second route may supplement this pathway. All membrane-localized enzymes are coloured dark green in the image. First, dihydroxyacetone phosphate (or glycerone phosphate) from glycolysis is used by the cytosolic enzyme glycerol-3-phosphate dehydrogenase [NAD(+)] to synthesize sn-glycerol 3-phosphate. Second, the mitochondrial outer membrane enzyme glycerol-3-phosphate acyltransferase esterifies an acyl-group to the sn-1 position of sn-glycerol 3-phosphate to form 1-acyl-sn-glycerol 3-phosphate (lysophosphatidic acid or LPA). Third, the enzyme 1-acyl-sn-glycerol-3-phosphate acyltransferase converts LPA into phosphatidic acid (PA or 1,2-diacyl-sn-glycerol 3-phosphate) by esterifying an acyl-group to the sn-2 position of the glycerol backbone. PA is then transferred to the inner mitochondrial membrane to continue cardiolipin synthesis. Fourth, magnesium-dependent phosphatidate cytidylyltransferase catalyzes the conversion of PA into CDP-diacylglycerol. Fifth, CDP-diacylglycerol--glycerol-3-phosphate 3-phosphatidyltransferase synthesizes phosphatidylglycerophosphate (PGP). Sixth, phosphatidylglycerophosphatase and protein-tyrosine phosphatase dephosphorylates PGP to form phosphatidylglycerol (PG). Last, cardiolipin synthase catalyzes the synthesis of cardiolipin by transferring a phosphatidyl group from a second CDP-diacylglycerol to PG. It requires a divalent metal cation cofactor.

## Reactions among these elements
1. Dihydroxyacetone phosphate + NADH => Glycerol 3-phosphate + NAD; catalyst: Glycerol-3-phosphate dehydrogenase [NAD(+)], cytoplasmic (Gpd1)
2. Isododecanoyl-CoA + Glycerol 3-phosphate => Coenzyme A + LysoPA(i-12:0/0:0); catalyst: Glycerol-3-phosphate acyltransferase
3. LysoPA(i-12:0/0:0) + Isononadecanoyl-CoA => PA(i-12:0/i-19:0) + Coenzyme A; catalyst: 1-Acyl-sn-glycerol-3-phosphate acyltransferase epsilon
4. Cytidine triphosphate + PA(i-12:0/i-19:0) => Pyrophosphate + CDP-DG(i-12:0/i-19:0); catalyst: Phosphatidate cytidylyltransferase 2
5. CDP-DG(i-12:0/i-19:0) + Glycerol 3-phosphate => PGP(i-12:0/i-19:0) + Cytidine monophosphate; catalyst: CDP-diacylglycerol--glycerol-3-phosphate 3-phosphatidyltransferase, mitochondrial

## Proteins
Glycerol-3-phosphate dehydrogenase [NAD(+)], cytoplasmic (Gpd1, P13707); Glycerol-3-phosphate dehydrogenase [NAD(+)], cytoplasmic (Gpd1, Q5DTS5); 1-Acyl-sn-glycerol-3-phosphate acyltransferase epsilon (Agpat5, Q9D1E8); 1-acyl-sn-glycerol-3-phosphate acyltransferase epsilon (Agpat5, Q8CGN6); Phosphatidate cytidylyltransferase 2 (Cds2, Q99L43); Phosphatidate cytidylyltransferase 2 (Cds2, Q6NSU1); CDP-diacylglycerol--glycerol-3-phosphate 3-phosphatidyltransferase, mitochondrial (Pgs1, Q8BHF7); CDP-diacylglycerol--glycerol-3-phosphate 3-phosphatidyltransferase, mitochondrial (Pgs1, Q8R4R7); Phosphatidylglycerophosphatase and protein-tyrosine phosphatase 1 (Ptpmt1, Q66GT5); Phosphatidylglycerophosphatase and protein-tyrosine phosphatase 1 (Ptpmt1, Q9D622); Glycerol-3-phosphate acyltransferase; Cardiolipin synthase

## Genes in the diagram
Gpam, Crls1

## Metabolites
CDP-DG(i-12:0/i-19:0); Coenzyme A; Cytidine monophosphate; Cytidine triphosphate; Dihydroxyacetone phosphate; Glycerol 3-phosphate; Hydrogen Ion; Isododecanoyl-CoA; Isononadecanoyl-CoA; LysoPA(i-12:0/0:0); NAD; NADH; PA(i-12:0/i-19:0); PG(16:0/16:0); PGP(i-12:0/i-19:0); Phosphate; Pyrophosphate; Water